One subsystem of succinateaerobicNH4 (SBRG/MetPath), a genome-scale metabolic model of Escherichia coli str. K-12 substr. MG1655: 332 reactions and 248 genes (part 2 of 2).

172. Na+/myo-inositol symporter (periplasm)
   Myo-Inositol [periplasm] + Sodium [periplasm] -> Myo-Inositol [cytosol] + Sodium [cytosol]
   Genes: yidK

173. Inosine transport in via proton symport (periplasm)
   H+ [periplasm] + Inosine [periplasm] -> H+ [cytosol] + Inosine [cytosol]
   Genes: nupG

174. Inosine transport in via proton symport (periplasm)
   H+ [periplasm] + Inosine [periplasm] <-> H+ [cytosol] + Inosine [cytosol]
   Genes: xapB

175. Isethionate transport via ABC system (periplasm)
   ATP [cytosol] + H2O [cytosol] + Isethionic acid [periplasm] -> ADP [cytosol] + H+ [cytosol] + Isethionic acid [cytosol] + Phosphate [cytosol]
   Genes: (tauA and tauB and tauC) or (ssuA and ssuB and ssuC)

176. KDO(2)-lipid IV A transport via ABC system (periplasm)
   ATP [cytosol] + H2O [cytosol] + KDO(2)-lipid IV(A) [cytosol] -> ADP [cytosol] + H+ [cytosol] + Phosphate [cytosol] + KDO(2)-lipid IV(A) [periplasm]
   Genes: msbA

177. L-lactate reversible transport via proton symport (periplasm)
   H+ [periplasm] + L-Lactate [periplasm] <-> H+ [cytosol] + L-Lactate [cytosol]
   Genes: lldP or glcA

178. L-alanyl-D-glutamate transport in via proton symport (periplasm)
   L-alanine-D-glutamate [periplasm] + H+ [periplasm] -> L-alanine-D-glutamate [cytosol] + H+ [cytosol]
   Genes: dtpA or dtpB or dtpC or dtpD

179. L-alanyl-L-glutamate transport in via proton symport (periplasm)
   L-alanine-L-glutamate [periplasm] + H+ [periplasm] -> L-alanine-L-glutamate [cytosol] + H+ [cytosol]
   Genes: dtpA or dtpB or dtpC or dtpD

180. L-leucine transport via ABC system (periplasm)
   ATP [cytosol] + H2O [cytosol] + L-Leucine [periplasm] -> ADP [cytosol] + H+ [cytosol] + L-Leucine [cytosol] + Phosphate [cytosol]
   Genes: (livF and livG and livH and livJ and livM) or (livF and livG and livH and livK and livM)

181. L-leucine reversible transport via proton symport (periplasm)
   H+ [periplasm] + L-Leucine [periplasm] <-> H+ [cytosol] + L-Leucine [cytosol]
   Genes: brnQ

182. Lipoate transport via proton symport (periplasm)
   H+ [periplasm] + Lipoate [periplasm] -> H+ [cytosol] + Lipoate [cytosol]

183. L-Lyxose transport via proton symport (periplasm)
   H+ [periplasm] + L-Lyxose [periplasm] -> H+ [cytosol] + L-Lyxose [cytosol]
   Genes: rhaT

184. D-Malate transport via proton symport (2 H) (periplasm)
   2 H+ [periplasm] + D-Malate [periplasm] -> 2 H+ [cytosol] + D-Malate [cytosol]
   Genes: dctA

185. Maltohexaose transport via ABC system (periplasm)
   ATP [cytosol] + H2O [cytosol] + Maltohexaose [periplasm] -> ADP [cytosol] + H+ [cytosol] + Maltohexaose [cytosol] + Phosphate [cytosol]
   Genes: malE and malF and malG and malK

186. Maltopentaose transport via ABC system (periplasm)
   ATP [cytosol] + H2O [cytosol] + Maltopentaose [periplasm] -> ADP [cytosol] + H+ [cytosol] + Maltopentaose [cytosol] + Phosphate [cytosol]
   Genes: malE and malF and malG and malK

187. Maltotriose transport via ABC system (periplasm), EC 3.6.3
   ATP [cytosol] + H2O [cytosol] + Maltotriose [periplasm] -> ADP [cytosol] + H+ [cytosol] + Maltotriose [cytosol] + Phosphate [cytosol]
   Genes: malE and malF and malG and malK

188. Maltotetraose transport via ABC system (periplasm), EC 3.6.3
   ATP [cytosol] + H2O [cytosol] + Maltotetraose [periplasm] -> ADP [cytosol] + H+ [cytosol] + Maltotetraose [cytosol] + Phosphate [cytosol]
   Genes: malE and malF and malG and malK

189. Maltose transport via ABC system (periplasm), EC 3.6.3.19
   ATP [cytosol] + H2O [cytosol] + Maltose [periplasm] -> ADP [cytosol] + H+ [cytosol] + Maltose [cytosol] + Phosphate [cytosol]
   Genes: malE and malF and malG and malK

190. Maltose transport via PEP:Pyr PTS (periplasm)
   Phosphoenolpyruvate [cytosol] + Maltose [periplasm] -> Maltose 6'-phosphate [cytosol] + Pyruvate [cytosol]
   Genes: crr and malX and ptsH and ptsI

191. Mannose-6-phosphate transport via phosphate antiport (periplasm)
   2 Phosphate [cytosol] + D-Mannose 6-phosphate [periplasm] -> D-Mannose 6-phosphate [cytosol] + 2 Phosphate [periplasm]
   Genes: uhpT

192. 2-O-alpha-mannosyl-D-glycerate transport via PEP:Pyr PTS (periplasm)
   Phosphoenolpyruvate [cytosol] + 2(alpha-D-Mannosyl)-D-glycerate [periplasm] -> 2(alpha-D-Mannosyl-6-phosphate)-D-glycerate [cytosol] + Pyruvate [cytosol]
   Genes: mngA and ptsH and ptsI

193. D-mannose transport via PEP:Pyr PTS (periplasm)
   Phosphoenolpyruvate [cytosol] + D-Mannose [periplasm] -> D-Mannose 6-phosphate [cytosol] + Pyruvate [cytosol]
   Genes: manX and manY and manZ and ptsH and ptsI

194. Methanol reversible transport via diffusion (periplasm)
   Methanol [periplasm] <-> Methanol [cytosol]
   Genes: none (spontaneous)

195. D-methionine transport via ABC system (periplasm)
   ATP [cytosol] + H2O [cytosol] + D-Methionine [periplasm] -> ADP [cytosol] + H+ [cytosol] + D-Methionine [cytosol] + Phosphate [cytosol]
   Genes: metI and metN and metQ

196. L-methionine S-oxide transport via ABC system (periplasm)
   ATP [cytosol] + H2O [cytosol] + L-Methionine Sulfoxide [periplasm] -> ADP [cytosol] + H+ [cytosol] + L-Methionine Sulfoxide [cytosol] + Phosphate [cytosol]

197. L-methionine R-oxide transport via ABC system (periplasm)
   ATP [cytosol] + H2O [cytosol] + L-methionine-R-sulfoxide [periplasm] -> ADP [cytosol] + H+ [cytosol] + L-methionine-R-sulfoxide [cytosol] + Phosphate [cytosol]

198. L-methionine transport via ABC system (periplasm)
   ATP [cytosol] + H2O [cytosol] + L-Methionine [periplasm] -> ADP [cytosol] + H+ [cytosol] + L-Methionine [cytosol] + Phosphate [cytosol]
   Genes: metI and metN and metQ

199. S-methylmethionine permease (periplasm)
   H+ [periplasm] + S-Methyl-L-methionine [periplasm] -> H+ [cytosol] + S-Methyl-L-methionine [cytosol]
   Genes: mmuP

200. Mannitol transport via PEP:Pyr PTS (periplasm)
   Phosphoenolpyruvate [cytosol] + D-Mannitol [periplasm] -> D-Mannitol 1-phosphate [cytosol] + Pyruvate [cytosol]
   Genes: mtlA and ptsH and ptsI

201. Manganese (Mn+2) transport in via proton symport (periplasm)
   H+ [periplasm] + Mn2+ [periplasm] -> H+ [cytosol] + Mn2+ [cytosol]
   Genes: mntH

202. Methanesulfonate transport via ABC system (periplasm)
   ATP [cytosol] + H2O [cytosol] + Methanesulfonate [periplasm] -> ADP [cytosol] + H+ [cytosol] + Methanesulfonate [cytosol] + Phosphate [cytosol]
   Genes: ssuA and ssuB and ssuC

203. Nicotinic acid uptake (periplasm)
   Nicotinate [periplasm] -> Nicotinate [cytosol]

204. NMN permease (periplasm)
   NMN [periplasm] -> NMN [cytosol]
   Genes: pnuC

205. NMN transport via NMN glycohydrolase (periplasm), EC 3.2.2.14
   H2O [cytosol] + NMN [periplasm] -> H+ [cytosol] + Nicotinamide [cytosol] + Alpha-D-Ribose 5-phosphate [cytosol]

206. Orotate transport via proton symport (2 H) (periplasm)
   2 H+ [periplasm] + Orotate [periplasm] -> 2 H+ [cytosol] + Orotate [cytosol]
   Genes: dctA

207. Phosphatidate transport via ABC system (n-C12:0, periplasm)
   ATP [cytosol] + H2O [cytosol] + 1,2-didodecanoyl-sn-glycerol 3-phosphate [cytosol] -> ADP [cytosol] + H+ [cytosol] + Phosphate [cytosol] + 1,2-didodecanoyl-sn-glycerol 3-phosphate [periplasm]
   Genes: msbA

208. Phosphatidate transport via ABC system (n-C14:0, periplasm)
   ATP [cytosol] + H2O [cytosol] + 1,2-ditetradecanoyl-sn-glycerol 3-phosphate [cytosol] -> ADP [cytosol] + H+ [cytosol] + Phosphate [cytosol] + 1,2-ditetradecanoyl-sn-glycerol 3-phosphate [periplasm]
   Genes: msbA

209. Phosphatidate transport via ABC system (n-C14:1, periplasm)
   ATP [cytosol] + H2O [cytosol] + 1,2-ditetradec-7-enoyl-sn-glycerol 3-phosphate [cytosol] -> ADP [cytosol] + H+ [cytosol] + Phosphate [cytosol] + 1,2-ditetradec-7-enoyl-sn-glycerol 3-phosphate [periplasm]
   Genes: msbA

210. Phosphatidate transport via ABC system (n-C16:0, periplasm)
   ATP [cytosol] + H2O [cytosol] + 1,2-dihexadecanoyl-sn-glycerol 3-phosphate [cytosol] -> ADP [cytosol] + H+ [cytosol] + Phosphate [cytosol] + 1,2-dihexadecanoyl-sn-glycerol 3-phosphate [periplasm]
   Genes: msbA

211. Phosphatidate transport via ABC system (n-C16:1, periplasm)
   ATP [cytosol] + H2O [cytosol] + 1,2-dihexadec-9-enoyl-sn-glycerol 3-phosphate [cytosol] -> ADP [cytosol] + H+ [cytosol] + Phosphate [cytosol] + 1,2-dihexadec-9-enoyl-sn-glycerol 3-phosphate [periplasm]
   Genes: msbA

212. Phosphatidate transport via ABC system (n-C18:0, periplasm)
   ATP [cytosol] + H2O [cytosol] + 1,2-dioctadecanoyl-sn-glycerol 3-phosphate [cytosol] -> ADP [cytosol] + H+ [cytosol] + Phosphate [cytosol] + 1,2-dioctadecanoyl-sn-glycerol 3-phosphate [periplasm]
   Genes: msbA

213. Phosphatidate transport via ABC system (n-C18:1, periplasm)
   ATP [cytosol] + H2O [cytosol] + 1,2-dioctadec-11-enoyl-sn-glycerol 3-phosphate [cytosol] -> ADP [cytosol] + H+ [cytosol] + Phosphate [cytosol] + 1,2-dioctadec-11-enoyl-sn-glycerol 3-phosphate [periplasm]
   Genes: msbA

214. Phenylacetaldehyde reversible transport via proton symport (periplasm)
   H+ [periplasm] + Phenylacetaldehyde [periplasm] <-> H+ [cytosol] + Phenylacetaldehyde [cytosol]

215. Phosphatidylethanolamine transport via ABC system (n-C12:0, periplasm)
   ATP [cytosol] + H2O [cytosol] + Phosphatidylethanolamine (didodecanoyl, n-C12:0) [cytosol] -> ADP [cytosol] + H+ [cytosol] + Phosphate [cytosol] + Phosphatidylethanolamine (didodecanoyl, n-C12:0) [periplasm]
   Genes: msbA

216. Phosphatidylethanolamine transport via ABC system (n-C14:0, periplasm)
   ATP [cytosol] + H2O [cytosol] + Phosphatidylethanolamine (ditetradecanoyl, n-C14:0) [cytosol] -> ADP [cytosol] + H+ [cytosol] + Phosphate [cytosol] + Phosphatidylethanolamine (ditetradecanoyl, n-C14:0) [periplasm]
   Genes: msbA

217. Phosphatidylethanolamine transport via ABC system (n-C14:1, periplasm)
   ATP [cytosol] + H2O [cytosol] + Phosphatidylethanolamine (ditetradec-7-enoyl, n-C14:1) [cytosol] -> ADP [cytosol] + H+ [cytosol] + Phosphate [cytosol] + Phosphatidylethanolamine (ditetradec-7-enoyl, n-C14:1) [periplasm]
   Genes: msbA

218. Phosphatidylethanolamine transport via ABC system (n-C16:0, periplasm)
   ATP [cytosol] + H2O [cytosol] + Phosphatidylethanolamine (dihexadecanoyl, n-C16:0) [cytosol] -> ADP [cytosol] + H+ [cytosol] + Phosphate [cytosol] + Phosphatidylethanolamine (dihexadecanoyl, n-C16:0) [periplasm]
   Genes: msbA

219. Phosphatidylethanolamine transport via ABC system (n-C16:1, periplasm)
   ATP [cytosol] + H2O [cytosol] + Phosphatidylethanolamine (dihexadec-9enoyl, n-C16:1) [cytosol] -> ADP [cytosol] + H+ [cytosol] + Phosphate [cytosol] + Phosphatidylethanolamine (dihexadec-9enoyl, n-C16:1) [periplasm]
   Genes: msbA

220. Phosphatidylethanolamine transport via ABC system (n-C18:0, periplasm)
   ATP [cytosol] + H2O [cytosol] + Phosphatidylethanolamine (dioctadecanoyl, n-C18:0) [cytosol] -> ADP [cytosol] + H+ [cytosol] + Phosphate [cytosol] + Phosphatidylethanolamine (dioctadecanoyl, n-C18:0) [periplasm]
   Genes: msbA

221. Phosphatidylethanolamine transport via ABC system (n-C18:1, periplasm)
   ATP [cytosol] + H2O [cytosol] + Phosphatidylethanolamine (dioctadec-11-enoyl, n-C18:1) [cytosol] -> ADP [cytosol] + H+ [cytosol] + Phosphate [cytosol] + Phosphatidylethanolamine (dioctadec-11-enoyl, n-C18:1) [periplasm]
   Genes: msbA

222. Phosphatidylglycerol transport via ABC system (n-C12:0, periplasm)
   ATP [cytosol] + H2O [cytosol] + Phosphatidylglycerol (didodecanoyl, n-C12:0) [cytosol] -> ADP [cytosol] + H+ [cytosol] + Phosphate [cytosol] + Phosphatidylglycerol (didodecanoyl, n-C12:0) [periplasm]
   Genes: msbA

223. Phosphatidylglycerol transport via ABC system (n-C14:0, periplasm)
   ATP [cytosol] + H2O [cytosol] + Phosphatidylglycerol (ditetradecanoyl, n-C14:0) [cytosol] -> ADP [cytosol] + H+ [cytosol] + Phosphate [cytosol] + Phosphatidylglycerol (ditetradecanoyl, n-C14:0) [periplasm]
   Genes: msbA

224. Phosphatidylglycerol transport via ABC system (n-C14:1, periplasm)
   ATP [cytosol] + H2O [cytosol] + Phosphatidylglycerol (ditetradec-7-enoyl, n-C14:1) [cytosol] -> ADP [cytosol] + H+ [cytosol] + Phosphate [cytosol] + Phosphatidylglycerol (ditetradec-7-enoyl, n-C14:1) [periplasm]
   Genes: msbA

225. Phosphatidylglycerol transport via ABC system (n-C16:0, periplasm)
   ATP [cytosol] + H2O [cytosol] + Phosphatidylglycerol (dihexadecanoyl, n-C16:0) [cytosol] -> ADP [cytosol] + H+ [cytosol] + Phosphate [cytosol] + Phosphatidylglycerol (dihexadecanoyl, n-C16:0) [periplasm]
   Genes: msbA

226. Phosphatidylglycerol transport via ABC system (n-C16:1, periplasm)
   ATP [cytosol] + H2O [cytosol] + Phosphatidylglycerol (dihexadec-9-enoyl, n-C16:1) [cytosol] -> ADP [cytosol] + H+ [cytosol] + Phosphate [cytosol] + Phosphatidylglycerol (dihexadec-9-enoyl, n-C16:1) [periplasm]
   Genes: msbA

227. Phosphatidylglycerol transport via ABC system (n-C18:0, periplasm)
   ATP [cytosol] + H2O [cytosol] + Phosphatidylglycerol (dioctadecanoyl, n-C18:0) [cytosol] -> ADP [cytosol] + H+ [cytosol] + Phosphate [cytosol] + Phosphatidylglycerol (dioctadecanoyl, n-C18:0) [periplasm]
   Genes: msbA

228. Phosphatidylglycerol transport via ABC system (n-C18:1, periplasm)
   ATP [cytosol] + H2O [cytosol] + Phosphatidylglycerol (dioctadec-11-enoyl, n-C18:1) [cytosol] -> ADP [cytosol] + H+ [cytosol] + Phosphate [cytosol] + Phosphatidylglycerol (dioctadec-11-enoyl, n-C18:1) [periplasm]
   Genes: msbA

229. Phosphatidylglycerophosphate transport via ABC system (n-C12:0, periplasm)
   ATP [cytosol] + H2O [cytosol] + Phosphatidylglycerophosphate (didodecanoyl, n-C12:0) [cytosol] -> ADP [cytosol] + H+ [cytosol] + Phosphate [cytosol] + Phosphatidylglycerophosphate (didodecanoyl, n-C12:0) [periplasm]
   Genes: msbA

230. Phosphatidylglycerophosphate transport via ABC system (n-C14:0, periplasm)
   ATP [cytosol] + H2O [cytosol] + Phosphatidylglycerophosphate (ditetradecanoyl, n-C14:0) [cytosol] -> ADP [cytosol] + H+ [cytosol] + Phosphate [cytosol] + Phosphatidylglycerophosphate (ditetradecanoyl, n-C14:0) [periplasm]
   Genes: msbA

231. Phosphatidylglycerophosphate transport via ABC system (n-C14:1, periplasm)
   ATP [cytosol] + H2O [cytosol] + Phosphatidylglycerophosphate (ditetradec-7-enoyl, n-C14:1) [cytosol] -> ADP [cytosol] + H+ [cytosol] + Phosphate [cytosol] + Phosphatidylglycerophosphate (ditetradec-7-enoyl, n-C14:1) [periplasm]
   Genes: msbA

232. Phosphatidylglycerophosphate transport via ABC system (n-C16:0, periplasm)
   ATP [cytosol] + H2O [cytosol] + Phosphatidylglycerophosphate (dihexadecanoyl, n-C16:0) [cytosol] -> ADP [cytosol] + H+ [cytosol] + Phosphate [cytosol] + Phosphatidylglycerophosphate (dihexadecanoyl, n-C16:0) [periplasm]
   Genes: msbA

233. Phosphatidylglycerophosphate transport via ABC system (n-C16:1, periplasm)
   ATP [cytosol] + H2O [cytosol] + Phosphatidylglycerophosphate (dihexadec-9-enoyl, n-C16:1) [cytosol] -> ADP [cytosol] + H+ [cytosol] + Phosphate [cytosol] + Phosphatidylglycerophosphate (dihexadec-9-enoyl, n-C16:1) [periplasm]
   Genes: msbA

234. Phosphatidylglycerophosphate transport via ABC system (n-C18:0, periplasm)
   ATP [cytosol] + H2O [cytosol] + Phosphatidylglycerophosphate (dioctadecanoyl, n-C18:0) [cytosol] -> ADP [cytosol] + H+ [cytosol] + Phosphate [cytosol] + Phosphatidylglycerophosphate (dioctadecanoyl, n-C18:0) [periplasm]
   Genes: msbA

235. Phosphatidylglycerophosphate transport via ABC system (n-C18:1, periplasm)
   ATP [cytosol] + H2O [cytosol] + Phosphatidylglycerophosphate (dioctadec-11-enoyl, n-C18:1) [cytosol] -> ADP [cytosol] + H+ [cytosol] + Phosphate [cytosol] + Phosphatidylglycerophosphate (dioctadec-11-enoyl, n-C18:1) [periplasm]
   Genes: msbA

236. Protoheme transport via ABC system (periplasm), EC 3.6.3.41
   ATP [cytosol] + H2O [cytosol] + Protoheme [cytosol] -> ADP [cytosol] + H+ [cytosol] + Phosphate [cytosol] + Protoheme [periplasm]
   Genes: ccmA and ccmB and ccmC and ccmD and ccmE

237. L-phenylalanine reversible transport via proton symport (periplasm)
   H+ [periplasm] + L-Phenylalanine [periplasm] <-> H+ [cytosol] + L-Phenylalanine [cytosol]
   Genes: yddG or aroP or pheP

238. Pantothenate sodium symporter (periplasm)
   Sodium [periplasm] + (R)-Pantothenate [periplasm] -> Sodium [cytosol] + (R)-Pantothenate [cytosol]
   Genes: panF

239. Propanal transport via channel (periplasm)
   Propanal [cytosol] <-> Propanal [periplasm]

240. Na+/Propionate symporter (periplasm)
   Sodium [periplasm] + Propionate (n-C3:0) [periplasm] -> Sodium [cytosol] + Propionate (n-C3:0) [cytosol]
   Genes: putP

241. 3-phenylpropionate transport via proton symport, reversible (periplasm)
   H+ [periplasm] + Phenylpropanoate [periplasm] <-> H+ [cytosol] + Phenylpropanoate [cytosol]
   Genes: hcaT

242. L-Prolinylglycine (Pro-Gly) transport via ABC system (periplasm)
   ATP [cytosol] + H2O [cytosol] + L-Prolinylglycine [periplasm] -> ADP [cytosol] + H+ [cytosol] + Phosphate [cytosol] + L-Prolinylglycine [cytosol]
   Genes: dppA and dppB and dppC and dppD and dppF

243. L-proline transport via ABC system (periplasm)
   ATP [cytosol] + H2O [cytosol] + L-Proline [periplasm] -> ADP [cytosol] + H+ [cytosol] + Phosphate [cytosol] + L-Proline [cytosol]
   Genes: proV and proW and proX

244. L-proline reversible transport via proton symport (periplasm)
   H+ [periplasm] + L-Proline [periplasm] <-> H+ [cytosol] + L-Proline [cytosol]
   Genes: proP

245. Na+/Proline-L symporter (periplasm)
   Sodium [periplasm] + L-Proline [periplasm] -> Sodium [cytosol] + L-Proline [cytosol]
   Genes: putP

246. Psicoselysine transport via proton symport (periplasm)
   H+ [periplasm] + Psicoselysine [periplasm] -> H+ [cytosol] + Psicoselysine [cytosol]
   Genes: frlA

247. Putrescine transport via ABC system (periplasm), EC 3.6.3.31
   ATP [cytosol] + H2O [cytosol] + Putrescine [periplasm] -> ADP [cytosol] + H+ [cytosol] + Phosphate [cytosol] + Putrescine [cytosol]
   Genes: (potF and potG and potH and potI) or (potA and potB and potC and potD) or (ydcS and ydcT and ydcU and ydcV)

248. Putrescine/ornithine antiporter (periplasm)
   Ornithine [cytosol] + Putrescine [periplasm] <-> Putrescine [cytosol] + Ornithine [periplasm]
   Genes: potE

249. Arginine/ornithine antiporter (periplasm)
   Ornithine [cytosol] + L-Arginine [periplasm] <-> L-Arginine [cytosol] + Ornithine [periplasm]
   Genes: ydgI

250. Arginine/agmatine antiport (periplasm)
   Agmatine [cytosol] + L-Arginine [periplasm] <-> L-Arginine [cytosol] + Agmatine [periplasm]
   Genes: adiC

251. L-arginine transport out via proton antiport (cytoplasm to periplasm)
   L-Arginine [cytosol] + H+ [periplasm] -> H+ [cytosol] + L-Arginine [periplasm]
   Genes: argO

252. L-arginine transport via ABC system (periplasm), EC 3.6.3.21
   ATP [cytosol] + H2O [cytosol] + L-Arginine [periplasm] -> ADP [cytosol] + L-Arginine [cytosol] + H+ [cytosol] + Phosphate [cytosol]
   Genes: (argT and hisM and hisP and hisQ) or (artI and artJ and artM and artP and artQ)

253. Ornithine transport via ABC system (periplasm), EC 3.6.3.21
   ATP [cytosol] + H2O [cytosol] + Ornithine [periplasm] -> ADP [cytosol] + H+ [cytosol] + Ornithine [cytosol] + Phosphate [cytosol]
   Genes: argT and hisM and hisP and hisQ

254. Putrescine transport in via proton symport
   H+ [periplasm] + Putrescine [periplasm] -> H+ [cytosol] + Putrescine [cytosol]
   Genes: puuP or potE

255. Pyridoxamine import
   Pyridoxamine [periplasm] -> Pyridoxamine [cytosol]

256. Pyridoxine import
   Pyridoxine [periplasm] -> Pyridoxine [cytosol]

257. Pyridoxal import
   Pyridoxal [periplasm] -> Pyridoxal [cytosol]

258. Quinate transport (periplasm)
   Quinate [periplasm] <-> Quinate [cytosol]

259. D-ribose transport via ABC system (periplasm), EC 3.6.3.17
   ATP [cytosol] + H2O [cytosol] + D-Ribose [periplasm] -> ADP [cytosol] + H+ [cytosol] + Phosphate [cytosol] + D-Ribose [cytosol]
   Genes: (yjfF and ytfQ and ytfR and ytfT) or (rbsA and rbsB and rbsC and rbsD) or (alsA and alsB and alsC)

260. L-rhamnose transport via proton symport (periplasm)
   H+ [periplasm] + L-Rhamnose [periplasm] -> H+ [cytosol] + L-Rhamnose [cytosol]
   Genes: rhaT

261. D-sorbitol transport via PEP:Pyr PTS (periplasm)
   Phosphoenolpyruvate [cytosol] + D-Sorbitol [periplasm] -> Pyruvate [cytosol] + D-Sorbitol 6-phosphate [cytosol]
   Genes: ptsH and ptsI and srlA and srlB and srlE

262. L-serine reversible transport via proton symport (periplasm)
   H+ [periplasm] + L-Serine [periplasm] <-> H+ [cytosol] + L-Serine [cytosol]
   Genes: sdaC or tdcC

263. L-serine via sodium symport (periplasm)
   Sodium [periplasm] + L-Serine [periplasm] -> Sodium [cytosol] + L-Serine [cytosol]
   Genes: sstT

264. Shikimate transport in via proton symport (periplasm)
   H+ [periplasm] + Shikimate [periplasm] -> H+ [cytosol] + Shikimate [cytosol]
   Genes: shiA

265. Sucrose transport via PEP:Pyr  (periplasm)
   Phosphoenolpyruvate [cytosol] + Sucrose [periplasm] -> Pyruvate [cytosol] + Sucrose 6-phosphate [cytosol]
   Genes: crr and murP and ptsH and ptsI

266. Sulfoacetate transport via ABC system (periplasm)
   ATP [cytosol] + H2O [cytosol] + Sulfoacetate [periplasm] -> ADP [cytosol] + H+ [cytosol] + Phosphate [cytosol] + Sulfoacetate [cytosol]
   Genes: ssuA and ssuB and ssuC

267. D-tartrate transport via proton symport (3 H) (periplasm)
   3 H+ [periplasm] + D-tartrate [periplasm] -> 3 H+ [cytosol] + D-tartrate [cytosol]
   Genes: dcuB

268. Taurine transport via ABC system (periplasm), EC 3.6.3.36
   ATP [cytosol] + H2O [cytosol] + Taurine [periplasm] -> ADP [cytosol] + H+ [cytosol] + Phosphate [cytosol] + Taurine [cytosol]
   Genes: tauA and tauB and tauC

269. Thiol:disulfide reductase (DsbC)
   Fused thiol:disulfide interchange protein (reduced) [cytosol] + Protein disulfide isomerase II (oxidized) [periplasm] -> Fused thiol:disulfide interchange protein (oxidized) [cytosol] + Protein disulfide isomerase II (reduced) [periplasm]
   Genes: dsbC and dsbD

270. Thiol:disulfide reductase (DsbG)
   Fused thiol:disulfide interchange protein (reduced) [cytosol] + Periplasmic disulfide isomerase/thiol-disulphide oxidase (oxidized) [periplasm] -> Fused thiol:disulfide interchange protein (oxidized) [cytosol] + Periplasmic disulfide isomerase/thiol-disulphide oxidase (reduced) [periplasm]
   Genes: dsbD and dsbG

271. Thymidine transport in via proton symport (periplasm)
   H+ [periplasm] + Thymidine [periplasm] -> H+ [cytosol] + Thymidine [cytosol]
   Genes: nupC or nupG

272. Thymidine transport in via proton symport (periplasm)
   H+ [periplasm] + Thymidine [periplasm] <-> H+ [cytosol] + Thymidine [cytosol]
   Genes: xapB

273. Thiamine transport via ABC system (periplasm)
   ATP [cytosol] + H2O [cytosol] + Thiamin [periplasm] -> ADP [cytosol] + H+ [cytosol] + Phosphate [cytosol] + Thiamin [cytosol]
   Genes: thiB and thiP and thiQ

274. Thymine transport out via proton antiport (periplasm)
   Thymine [cytosol] + H+ [periplasm] -> H+ [cytosol] + Thymine [periplasm]

275. Trehalose transport via PEP:Pyr PTS (periplasm), EC 2.7.1.69
   Phosphoenolpyruvate [cytosol] + Trehalose [periplasm] -> Pyruvate [cytosol] + Alpha,alpha'-Trehalose 6-phosphate [cytosol]
   Genes: crr and ptsH and ptsI and treB

276. L-tryptophan reversible transport via proton symport (periplasm)
   H+ [periplasm] + L-Tryptophan [periplasm] <-> H+ [cytosol] + L-Tryptophan [cytosol]
   Genes: mtr or tnaB or yddG or aroP

277. L-tyrosine reversible transport via proton symport (periplasm)
   H+ [periplasm] + L-Tyrosine [periplasm] <-> H+ [cytosol] + L-Tyrosine [cytosol]
   Genes: yddG or tyrP or aroP or pheP

278. Uracil transport in via proton symport (periplasm)
   H+ [periplasm] + Uracil [periplasm] -> H+ [cytosol] + Uracil [cytosol]
   Genes: uraA

279. Uracil transport in via proton symport (periplasm)
   H+ [periplasm] + Uracil [periplasm] <-> H+ [cytosol] + Uracil [cytosol]
   Genes: rutG

280. Urea transport via facilitate diffusion (periplasm)
   Urea [periplasm] <-> Urea [cytosol]
   Genes: glpF

281. Uridine transport in via proton symport (periplasm)
   H+ [periplasm] + Uridine [periplasm] -> H+ [cytosol] + Uridine [cytosol]
   Genes: nupC or nupG

282. Uridine transport in via proton symport (periplasm)
   H+ [periplasm] + Uridine [periplasm] <-> H+ [cytosol] + Uridine [cytosol]
   Genes: xapB

283. L-valine transport via ABC system (periplasm)
   ATP [cytosol] + H2O [cytosol] + L-Valine [periplasm] -> ADP [cytosol] + H+ [cytosol] + Phosphate [cytosol] + L-Valine [cytosol]
   Genes: livF and livG and livH and livJ and livM

284. L-valine reversible transport via proton symport (periplasm)
   H+ [periplasm] + L-Valine [periplasm] <-> H+ [cytosol] + L-Valine [cytosol]
   Genes: brnQ or (ygaH and ygaZ)

285. Xanthine transport in via proton symport (periplasm)
   H+ [periplasm] + Xanthine [periplasm] -> H+ [cytosol] + Xanthine [cytosol]
   Genes: xanP or xanQ

286. Xanthine reversible transport (periplasm)
   Xanthine [periplasm] <-> Xanthine [cytosol]

287. Xanthosine transport via proton symport (periplasm)
   H+ [periplasm] + Xanthosine [periplasm] <-> H+ [cytosol] + Xanthosine [cytosol]
   Genes: xapB

288. L-xylulose transport in via proton symport (periplasm)
   H+ [periplasm] + L-Xylulose [periplasm] -> H+ [cytosol] + L-Xylulose [cytosol]
   Genes: yiaM and yiaN and yiaO

289. D-xylose transport via ABC system (periplasm)
   ATP [cytosol] + H2O [cytosol] + D-Xylose [periplasm] -> ADP [cytosol] + H+ [cytosol] + Phosphate [cytosol] + D-Xylose [cytosol]
   Genes: xylF and xylG and xylH

290. D-xylose transport in via proton symport (periplasm)
   H+ [periplasm] + D-Xylose [periplasm] -> H+ [cytosol] + D-Xylose [cytosol]
   Genes: xylE

291. L-arabinose transport via ABC system (periplasm), EC 3.6.3.17
   ATP [cytosol] + H2O [cytosol] + L-Arabinose [periplasm] -> ADP [cytosol] + L-Arabinose [cytosol] + H+ [cytosol] + Phosphate [cytosol]
   Genes: araF and araG and araH

292. L-arabinose transport via proton symport (periplasm)
   L-Arabinose [periplasm] + H+ [periplasm] <-> L-Arabinose [cytosol] + H+ [cytosol]
   Genes: araE

293. L-arabinose transport via proton antiport (periplasm)
   L-Arabinose [cytosol] + H+ [periplasm] -> H+ [cytosol] + L-Arabinose [periplasm]
   Genes: ydeA

294. Lysine/Cadaverine antiporter (periplasm)
   1,5-Diaminopentane [cytosol] + H+ [periplasm] + L-Lysine [periplasm] -> H+ [cytosol] + L-Lysine [cytosol] + 1,5-Diaminopentane [periplasm]
   Genes: cadB

295. L-lysine transport out via proton antiport (cytoplasm to periplasm)
   L-Lysine [cytosol] + H+ [periplasm] -> H+ [cytosol] + L-Lysine [periplasm]
   Genes: argO

296. L-lysine transport via ABC system (periplasm), EC 3.6.3.21
   ATP [cytosol] + H2O [cytosol] + L-Lysine [periplasm] -> ADP [cytosol] + H+ [cytosol] + L-Lysine [cytosol] + Phosphate [cytosol]
   Genes: argT and hisM and hisP and hisQ

297. L-lysine transport in via proton symport (periplasm)
   H+ [periplasm] + L-Lysine [periplasm] -> H+ [cytosol] + L-Lysine [cytosol]
   Genes: lysP

298. Citrate transport out via proton antiport (periplasm)
   Citrate [cytosol] + H+ [periplasm] -> H+ [cytosol] + Citrate [periplasm]

299. Citrate transport via succinate antiport (periplasm)
   Succinate [cytosol] + Citrate [periplasm] -> Citrate [cytosol] + Succinate [periplasm]
   Genes: citT

300. Succinate transport via proton symport (2 H) (periplasm)
   2 H+ [periplasm] + Succinate [periplasm] -> 2 H+ [cytosol] + Succinate [cytosol]
   Genes: dctA

301. Succinate:aspartate antiporter (periplasm)
   Succinate [cytosol] + L-Aspartate [periplasm] -> L-Aspartate [cytosol] + Succinate [periplasm]
   Genes: dcuA or dcuB or dcuC Closed in the default model.

302. Succintate transport via proton symport (3 H) (periplasm)
   3 H+ [periplasm] + Succinate [periplasm] -> 3 H+ [cytosol] + Succinate [cytosol]
   Genes: dcuB or dcuA

303. Succinate transport out via proton antiport (periplasm)
   Succinate [cytosol] + H+ [periplasm] -> H+ [cytosol] + Succinate [periplasm]

304. Tartrate/succinate antiporter (periplasm)
   Succinate [cytosol] + L-tartrate [periplasm] <-> L-tartrate [cytosol] + Succinate [periplasm]
   Genes: ttdT

305. Succinate:fumarate antiporter (periplasm)
   Succinate [cytosol] + Fumarate [periplasm] -> Fumarate [cytosol] + Succinate [periplasm]
   Genes: dcuB or dcuC or dcuA Closed in the default model.

306. Succinate:malate antiporter (periplasm)
   Succinate [cytosol] + L-Malate [periplasm] -> L-Malate [cytosol] + Succinate [periplasm]
   Genes: dcuA or dcuB or dcuC Closed in the default model.

307. L-malate transport out via proton antiport (periplasm)
   L-Malate [cytosol] + H+ [periplasm] -> H+ [cytosol] + L-Malate [periplasm]

308. Malate transport via proton symport (2 H) (periplasm)
   2 H+ [periplasm] + L-Malate [periplasm] -> 2 H+ [cytosol] + L-Malate [cytosol]
   Genes: dctA

309. Malate transport via proton symport (3 H) (periplasm)
   3 H+ [periplasm] + L-Malate [periplasm] -> 3 H+ [cytosol] + L-Malate [cytosol]
   Genes: dcuB or dcuA

310. Succinate:D-tartrate antiporter (periplasm)
   Succinate [cytosol] + D-tartrate [periplasm] -> D-tartrate [cytosol] + Succinate [periplasm]
   Genes: dcuB Closed in the default model.

311. D-carnitine transport via ABC system (periplasm)
   ATP [cytosol] + H2O [cytosol] + D-Carnitine [periplasm] -> ADP [cytosol] + D-Carnitine [cytosol] + H+ [cytosol] + Phosphate [cytosol]
   Genes: proV and proW and proX

312. D-carnitine outward transport (H+ antiport)
   D-Carnitine [periplasm] + H+ [periplasm] <-> D-Carnitine [cytosol] + H+ [cytosol]
   Genes: proP

313. L-carnitine/D-carnitine antiporter (periplasm)
   D-Carnitine [cytosol] + L-Carnitine [periplasm] -> L-Carnitine [cytosol] + D-Carnitine [periplasm]
   Genes: caiT

314. L-cysteine export via ABC system (cytoplasm to periplasm), EC 3.6.3.21
   ATP [cytosol] + L-Cysteine [cytosol] + H2O [cytosol] -> ADP [cytosol] + H+ [cytosol] + Phosphate [cytosol] + L-Cysteine [periplasm]
   Genes: cydC and cydD

315. L-cysteine uptake via ABC system (periplasm), EC 3.6.3.21
   ATP [cytosol] + H2O [cytosol] + L-Cysteine [periplasm] -> ADP [cytosol] + L-Cysteine [cytosol] + H+ [cytosol] + Phosphate [cytosol]

316. L-cysteine export via facilitated transport
   L-Cysteine [cytosol] -> L-Cysteine [periplasm]
   Genes: eamB or eamA

317. Formate transport via proton symport (uptake only, periplasm)
   Formate [periplasm] + H+ [periplasm] -> Formate [cytosol] + H+ [cytosol]
   Genes: focA or focB

318. Formate transport via diffusion (cytoplasm to periplasm)
   Formate [cytosol] -> Formate [periplasm]
   Genes: focA or focB

319. Glutathione export via ABC system (cytoplasm to periplasm)
   ATP [cytosol] + Reduced glutathione [cytosol] + H2O [cytosol] -> ADP [cytosol] + H+ [cytosol] + Phosphate [cytosol] + Reduced glutathione [periplasm]
   Genes: cydC and cydD

320. Reduced glutathione via ABC system (periplasm)
   ATP [cytosol] + H2O [cytosol] + Reduced glutathione [periplasm] -> ADP [cytosol] + Reduced glutathione [cytosol] + H+ [cytosol] + Phosphate [cytosol]
   Genes: gsiA and gsiB and gsiC and gsiD

321. Indole transport via proton symport, irreversible (periplasm)
   H+ [cytosol] + Indole [cytosol] -> H+ [periplasm] + Indole [periplasm]
   Genes: (acrE and acrF) and tolC

322. Indole transport via proton symport, reversible (periplasm)
   H+ [periplasm] + Indole [periplasm] <-> H+ [cytosol] + Indole [cytosol]
   Genes: mtr

323. Lactose transport via proton aniport (periplasm)
   Lactose [cytosol] + H+ [periplasm] -> H+ [cytosol] + Lactose [periplasm]
   Genes: setB or setA or ydeA

324. Lactose transport via proton symport (periplasm)
   H+ [periplasm] + Lactose [periplasm] <-> H+ [cytosol] + Lactose [cytosol]
   Genes: lacY

325. Melibiose transport in via symport (periplasm)
   H+ [periplasm] + Melibiose [periplasm] -> H+ [cytosol] + Melibiose [cytosol]
   Genes: melB

326. Melibiose transport in via antiport (periplasm)
   Melibiose [cytosol] + H+ [periplasm] -> H+ [cytosol] + Melibiose [periplasm]
   Genes: ydeA

327. Spermidine transport via ABC system (periplasm), EC 3.6.3.31
   ATP [cytosol] + H2O [cytosol] + Spermidine [periplasm] -> ADP [cytosol] + H+ [cytosol] + Phosphate [cytosol] + Spermidine [cytosol]
   Genes: (potA and potB and potC and potD) or (ydcS and ydcT and ydcU and ydcV)

328. Spermidine transport out via proton antiport (periplasm)
   Spermidine [cytosol] + H+ [periplasm] -> H+ [cytosol] + Spermidine [periplasm]
   Genes: mdtI and mdtJ

329. L-threonine transport via ABC system (periplasm)
   ATP [cytosol] + H2O [cytosol] + L-Threonine [periplasm] -> ADP [cytosol] + H+ [cytosol] + Phosphate [cytosol] + L-Threonine [cytosol]
   Genes: livF and livG and livH and livJ and livM

330. L-threonine efflux transport via proton antiport (periplasm)
   L-Threonine [cytosol] + H+ [periplasm] -> H+ [cytosol] + L-Threonine [periplasm]
   Genes: rhtA or rhtC

331. L-threonine reversible transport via proton symport (periplasm)
   H+ [periplasm] + L-Threonine [periplasm] <-> H+ [cytosol] + L-Threonine [cytosol]
   Genes: tdcC

332. L-threonine  via sodium symport (periplasm)
   Sodium [periplasm] + L-Threonine [periplasm] -> Sodium [cytosol] + L-Threonine [cytosol]
   Genes: sstT

Subsystem: Transport, Inner Membrane